One subsystem of AGORA2 Escherichia coli P0302293 4, a genome-scale metabolic model of Escherichia coli P0302293 4, version 2.01: 18 reactions and 16 genes.

1. D-Fructose 1-Phosphate D-Glyceraldehyde-3-Phosphate-Lyase, EC 4.1.2.13
   D-Fructose 1-phosphate <=> Dihydroxyacetone phosphate + D-Glyceraldehyde  (cytosol)
   Genes: ECP03022934_RS17940

2. L-fuculose 1-phosphate aldolase, EC 4.1.2.17
   L-Fuculose 1-phosphate <=> Dihydroxyacetone phosphate + (S)-lactaldehyde  (cytosol)
   Genes: ECP03022934_RS17255

3. Rhamnulose-1-phosphate aldolase, EC 4.1.2.19
   L-Rhamnulose 1-phosphate <=> Dihydroxyacetone phosphate + (S)-lactaldehyde  (cytosol)
   Genes: ECP03022934_RS23705

4. L-fucose isomerase, EC 5.3.1.25
   L-fucose <=> L-fuculose  (cytosol)
   Genes: ECP03022934_RS17265

5. L-fuculokinase, EC 2.7.1.51
   ATP + L-fuculose => ADP + L-Fuculose 1-phosphate + proton  (cytosol)
   Genes: ECP03022934_RS17270

6. Hexokinase (D-Mannose:ATP), EC 2.7.1.1, 2.7.1.7
   ATP + D-Mannose => ADP + proton + D-Mannose 6-phosphate  (cytosol)

7. Mannose-6-Phosphate Isomerase, EC 5.3.1.8
   D-Mannose 6-phosphate <=> D-Fructose 6-phosphate  (cytosol)
   Genes: ECP03022934_RS12795 or ECP03022934_RS09790

8. mannitol-1-phosphate 5-dehydrogenase, EC 1.1.1.17
   D-Mannitol 1-phosphate + Nicotinamide adenine dinucleotide <=> D-Fructose 6-phosphate + proton + Nicotinamide adenine dinucleotide - reduced  (cytosol)
   Genes: ECP03022934_RS22105

9. sorbitol-6-phosphate dehydrogenase, EC 1.1.1.140
   Nicotinamide adenine dinucleotide + D-Sorbitol 6-phosphate <=> D-Fructose 6-phosphate + proton + Nicotinamide adenine dinucleotide - reduced  (cytosol)
   Genes: ECP03022934_RS16775

10. Phosphomannomutase, EC 5.4.2.8
   D-Mannose 1-phosphate <=> D-Mannose 6-phosphate  (cytosol)
   Genes: ECP03022934_RS12790

11. Mannose-1-Phosphate Guanylyltransferase (GDP), EC 2.7.7.22
   GDP + proton + D-Mannose 1-phosphate => GDP-alpha-D-mannose(2-) + hydrogenphosphate  (cytosol)
   Genes: ECP03022934_RS12795

12. GDP-D-Mannose Dehydratase, EC 4.2.1.47
   GDP-alpha-D-mannose(2-) => GDP-4-dehydro-6-deoxy-alpha-D-mannose(2-) + Water  (cytosol)
   Genes: ECP03022934_RS12815

13. GDP-L-Fucose Synthase, EC 1.1.1.271
   GDP-4-dehydro-6-deoxy-alpha-D-mannose(2-) + proton + Nicotinamide adenine dinucleotide phosphate - reduced => GDP-L-fucose(2-) + Nicotinamide adenine dinucleotide phosphate  (cytosol)
   Genes: ECP03022934_RS12810

14. Alpha-galactosidase (EC 3.2.1.22)
   Water + mannotriose (beta-1,4) <=> D-Galactose + Melibiose  (cytosol)
   Genes: ECP03022934_RS24805

15. L-rhamnose isomerase, EC 5.3.1.14
   L-Rhamnose <=> L-Rhamnulose  (cytosol)
   Genes: ECP03022934_RS23710

16. rhamnulokinase, EC 2.7.1.5
   ATP + L-Rhamnulose => ADP + proton + L-Rhamnulose 1-phosphate  (cytosol)
   Genes: ECP03022934_RS23715

17. xylose isomerase, EC 5.3.1.5
   D-glucose <=> D-Fructose  (cytosol)
   Genes: ECP03022934_RS21870

18. Hexokinase (D-Fructose:ATP), EC 2.7.1.1, 2.7.1.4
   ATP + D-Fructose => ADP + D-Fructose 6-phosphate + proton  (cytosol)

Subsystem: Fructose and mannose metabolism